Purine metabolism - Sphingopyxis sp. YF1
KEGG pathway spyf00230
Organism: Sphingopyxis sp. YF1 (Prokaryotes > Bacteria > Alphaproteobacteria > Sphingopyxis)
Projected from a reference pathway through KEGG orthologs, so not all of it need apply to this organism.
Class: Metabolism > Nucleotide metabolism

## De novo purine biosynthesis, PRPP + glutamine => IMP (module M00048, complete in this genome)
Step 1: 5-Phospho-alpha-D-ribose 1-diphosphate + L-Glutamine => 5-Phosphoribosylamine. 5-Phosphoribosylamine + Diphosphate + L-Glutamate <=> L-Glutamine + 5-Phospho-alpha-D-ribose 1-diphosphate + H2O (R01072, EC 2.4.2.14). Catalysed by amidophosphoribosyltransferase: EAO27_07100.
Step 2: 5-Phosphoribosylamine => 5'-Phosphoribosylglycinamide. ATP + 5-Phosphoribosylamine + Glycine <=> ADP + Orthophosphate + 5'-Phosphoribosylglycinamide (R04144, EC 6.3.4.13). Catalysed by phosphoribosylamine---glycine ligase: purD (EAO27_17375).
Step 3: 5'-Phosphoribosylglycinamide => 5'-Phosphoribosyl-N-formylglycinamide. 10-Formyltetrahydrofolate + 5'-Phosphoribosylglycinamide <=> Tetrahydrofolate + 5'-Phosphoribosyl-N-formylglycinamide (R04325, EC 2.1.2.2). Catalysed by phosphoribosylglycinamide formyltransferase 1: EAO27_04240. Alternatively: Formate + ATP + 5'-Phosphoribosylglycinamide <=> ADP + Orthophosphate + 5'-Phosphoribosyl-N-formylglycinamide (R06974, EC 6.3.1.21). Catalysed by phosphoribosylglycinamide formyltransferase 2: EAO27_12045.
Step 4: 5'-Phosphoribosyl-N-formylglycinamide => 2-(Formamido)-N1-(5'-phosphoribosyl)acetamidine. ATP + 5'-Phosphoribosyl-N-formylglycinamide + L-Glutamine + H2O <=> ADP + Orthophosphate + 2-(Formamido)-N1-(5'-phosphoribosyl)acetamidine + L-Glutamate (R04463, EC 6.3.5.3). Catalysed by phosphoribosylformylglycinamidine synthase subunit PurS: purS (EAO27_14905); phosphoribosylformylglycinamidine synthase subunit PurQ / glutaminase: purQ (EAO27_14900); phosphoribosylformylglycinamidine synthase subunit PurL: purL (EAO27_02450).
Step 5: 2-(Formamido)-N1-(5'-phosphoribosyl)acetamidine => Aminoimidazole ribotide. ATP + 2-(Formamido)-N1-(5'-phosphoribosyl)acetamidine <=> ADP + Orthophosphate + Aminoimidazole ribotide (R04208, EC 6.3.3.1). Catalysed by phosphoribosylformylglycinamidine cyclo-ligase: EAO27_04245.
Step 6: Aminoimidazole ribotide => 5-Carboxyamino-1-(5-phospho-D-ribosyl)imidazole. ATP + Aminoimidazole ribotide + HCO3- <=> ADP + Orthophosphate + 5-Carboxyamino-1-(5-phospho-D-ribosyl)imidazole (R07404, EC 6.3.4.18). Catalysed by 5-(carboxyamino)imidazole ribonucleotide synthase: EAO27_00705.
Step 7: 5-Carboxyamino-1-(5-phospho-D-ribosyl)imidazole <=> 1-(5-Phospho-D-ribosyl)-5-amino-4-imidazolecarboxylate (R07405, EC 5.4.99.18). Catalysed by 5-(carboxyamino)imidazole ribonucleotide mutase: purE (EAO27_00710).
Step 8: 1-(5-Phospho-D-ribosyl)-5-amino-4-imidazolecarboxylate <=> 1-(5'-Phosphoribosyl)-5-amino-4-(N-succinocarboxamide)-imidazole. ATP + 1-(5-Phospho-D-ribosyl)-5-amino-4-imidazolecarboxylate + L-Aspartate <=> ADP + Orthophosphate + 1-(5'-Phosphoribosyl)-5-amino-4-(N-succinocarboxamide)-imidazole (R04591, EC 6.3.2.6). Catalysed by phosphoribosylaminoimidazole-succinocarboxamide synthase: EAO27_14940.
Step 9: 1-(5'-Phosphoribosyl)-5-amino-4-(N-succinocarboxamide)-imidazole <=> 1-(5'-Phosphoribosyl)-5-amino-4-imidazolecarboxamide. 1-(5'-Phosphoribosyl)-5-amino-4-(N-succinocarboxamide)-imidazole <=> Fumarate + 1-(5'-Phosphoribosyl)-5-amino-4-imidazolecarboxamide (R04559, EC 4.3.2.2). Catalysed by adenylosuccinate lyase: EAO27_08865.
Step 10: 1-(5'-Phosphoribosyl)-5-amino-4-imidazolecarboxamide => 1-(5'-Phosphoribosyl)-5-formamido-4-imidazolecarboxamide. 10-Formyltetrahydrofolate + 1-(5'-Phosphoribosyl)-5-amino-4-imidazolecarboxamide <=> Tetrahydrofolate + 1-(5'-Phosphoribosyl)-5-formamido-4-imidazolecarboxamide (R04560, EC 2.1.2.3). Catalysed by phosphoribosylaminoimidazolecarboxamide formyltransferase / IMP cyclohydrolase: purH (EAO27_16445).
Step 11: 1-(5'-Phosphoribosyl)-5-formamido-4-imidazolecarboxamide <=> IMP. IMP + H2O <=> 1-(5'-Phosphoribosyl)-5-formamido-4-imidazolecarboxamide (R01127, EC 3.5.4.10). Catalysed by phosphoribosylaminoimidazolecarboxamide formyltransferase / IMP cyclohydrolase: purH.

## Guanine ribonucleotide biosynthesis, IMP => GDP,GTP (module M00050, complete in this genome)
Step 1: IMP => Xanthosine 5'-phosphate. IMP + NAD+ + H2O <=> Xanthosine 5'-phosphate + NADH + H+ (R01130, EC 1.1.1.205). Catalysed by IMP dehydrogenase: guaB (EAO27_04195).
Step 2: Xanthosine 5'-phosphate => GMP. ATP + Xanthosine 5'-phosphate + Ammonia <=> AMP + Diphosphate + GMP (R01230, EC 6.3.5.2). Catalysed by GMP synthase (glutamine-hydrolysing): EAO27_12030. Alternatively: ATP + Xanthosine 5'-phosphate + L-Glutamine + H2O <=> AMP + Diphosphate + GMP + L-Glutamate (R01231, EC 6.3.5.2). Catalysed by GMP synthase (glutamine-hydrolysing): EAO27_12030.
Step 3: GMP <=> GDP. ATP + GMP <=> ADP + GDP (R00332, EC 2.7.4.8). Catalysed by guanylate kinase: EAO27_16345.
Step 4: GDP <=> GTP. ATP + GDP <=> ADP + GTP (R00330, EC 2.7.4.6). Catalysed by nucleoside-diphosphate kinase: EAO27_04230.

## Adenine ribonucleotide biosynthesis, IMP => ADP,ATP (module M00049, complete in this genome)
Step 1: IMP => N6-(1,2-Dicarboxyethyl)-AMP. GTP + IMP + L-Aspartate <=> GDP + Orthophosphate + N6-(1,2-Dicarboxyethyl)-AMP (R01135, EC 6.3.4.4). Catalysed by adenylosuccinate synthase: EAO27_12125.
Step 2: N6-(1,2-Dicarboxyethyl)-AMP => AMP. N6-(1,2-Dicarboxyethyl)-AMP <=> Fumarate + AMP (R01083, EC 4.3.2.2). Catalysed by adenylosuccinate lyase: EAO27_08865.
Step 3: AMP <=> ADP. ATP + AMP <=> 2 ADP (R00127, EC 2.7.4.3). Catalysed by adenylate kinase: EAO27_17700.
Step 4: ADP <=> ATP. ATP + NDP <=> ADP + Nucleoside triphosphate (R00331, EC 2.7.4.6). Catalysed by nucleoside-diphosphate kinase: EAO27_04230.

## Deoxyribonucleotide biosynthesis, ADP/GDP/CDP/UDP => dATP/dGTP/dCTP/dUTP (module M00053, complete in this genome)
Step 1: ADP => dADP. dADP + Thioredoxin disulfide + H2O <=> Thioredoxin + ADP (R02017, EC 1.17.4.1). Catalysed by ribonucleoside-diphosphate reductase alpha chain: EAO27_13920; ribonucleoside-diphosphate reductase beta chain: EAO27_13925.
Step 2: dADP <=> dATP. ATP + dADP <=> ADP + dATP (R01137, EC 2.7.4.6). Catalysed by nucleoside-diphosphate kinase: EAO27_04230.
Step 3: New starting compound: GDP => dGDP. dGDP + Thioredoxin disulfide + H2O <=> GDP + Thioredoxin (R02019, EC 1.17.4.1). Catalysed by ribonucleoside-diphosphate reductase alpha chain: EAO27_13920; ribonucleoside-diphosphate reductase beta chain: EAO27_13925.
Step 4: dGDP <=> dGTP. ATP + dGDP <=> ADP + dGTP (R01857, EC 2.7.4.6). Catalysed by nucleoside-diphosphate kinase: EAO27_04230.
Step 5: New starting compound: CDP => dCDP. dCDP + Thioredoxin disulfide + H2O <=> Thioredoxin + CDP (R02024, EC 1.17.4.1). Catalysed by ribonucleoside-diphosphate reductase alpha chain: EAO27_13920; ribonucleoside-diphosphate reductase beta chain: EAO27_13925.
Step 6: dCDP => dCTP. ATP + dCDP <=> ADP + dCTP (R02326, EC 2.7.4.6). Catalysed by nucleoside-diphosphate kinase: EAO27_04230.
Step 7: New starting compound: UDP => dUDP. dUDP + Thioredoxin disulfide + H2O <=> Thioredoxin + UDP (R02018, EC 1.17.4.1). Catalysed by ribonucleoside-diphosphate reductase alpha chain: EAO27_13920; ribonucleoside-diphosphate reductase beta chain: EAO27_13925.
Step 8: dUDP => dUTP. ATP + dUDP <=> ADP + dUTP (R02331, EC 2.7.4.6). Catalysed by nucleoside-diphosphate kinase: EAO27_04230.

## Adenine ribonucleotide degradation, AMP => Urate (module M00958, partly present)
Step 1: AMP => IMP. Reaction R00181. No gene is listed for this step.
Step 2: IMP => Inosine. IMP + H2O <=> Inosine + Orthophosphate (R01126, EC 3.1.3.5). Catalysed by 5'/3'-nucleotidase: surE (EAO27_11435).
Step 3: From the substrate of step 1: AMP => Adenosine. AMP + H2O <=> Adenosine + Orthophosphate (R00183, EC 3.1.3.5). Catalysed by 5'/3'-nucleotidase: surE.
Step 4: Adenosine => Inosine. Adenosine + H2O <=> Inosine + Ammonia (R01560, EC 3.5.4.4). Catalysed by purine-nucleoside/S-methyl-5'-thioadenosine phosphorylase / adenosine deaminase: pgeF (EAO27_12295).
Step 5: Inosine <=> Hypoxanthine. Inosine + Orthophosphate <=> Hypoxanthine + alpha-D-Ribose 1-phosphate (R01863, EC 2.4.2.1). Catalysed by purine-nucleoside/S-methyl-5'-thioadenosine phosphorylase / adenosine deaminase: pgeF.
Step 6: Hypoxanthine => Xanthine. Reaction R01768 or R01769. No gene is listed for this step.
Step 7: Xanthine => Urate. Reaction R02103 or R02107. No gene is listed for this step.

## Guanine ribonucleotide degradation, GMP => Urate (module M00959, partly present)
Step 1: GMP => Guanosine. GMP + H2O <=> Guanosine + Orthophosphate (R01227, EC 3.1.3.5). Catalysed by 5'/3'-nucleotidase: surE.
Step 2: Guanosine <=> Guanine. Guanosine + Orthophosphate <=> Guanine + alpha-D-Ribose 1-phosphate (R02147, EC 2.4.2.1). Catalysed by purine-nucleoside/S-methyl-5'-thioadenosine phosphorylase / adenosine deaminase: pgeF.
Step 3: Guanine => Xanthine. Guanine + H2O <=> Xanthine + Ammonia (R01676, EC 3.5.4.3). Catalysed by guanine deaminase: EAO27_15180.
Step 4: Xanthine => Urate. Reaction R02103 or R02107. No gene is listed for this step.

## Further reactions
D-Ribose 5-phosphate => 5-Phospho-alpha-D-ribose 1-diphosphate. ATP + D-Ribose 5-phosphate <=> AMP + 5-Phospho-alpha-D-ribose 1-diphosphate (R01049, EC 2.7.6.1). Catalysed by ribose-phosphate pyrophosphokinase: EAO27_17555.
AMP => Adenine. AMP + H2O <=> Adenine + D-Ribose 5-phosphate (R00182, EC 3.2.2.4). Catalysed by AMP nucleosidase: EAO27_17390.
Adenine => Hypoxanthine. Adenine + H2O <=> Hypoxanthine + Ammonia (R01244, EC 3.5.4.2). Catalysed by adenine deaminase: EAO27_01500.
dAMP <=> dADP. ATP + dAMP <=> ADP + dADP (R01547, EC 2.7.4.3). Catalysed by adenylate kinase: EAO27_17700.
dAMP <=> Deoxyadenosine. dAMP + H2O <=> Deoxyadenosine + Orthophosphate (R02088, EC 3.1.3.5). Catalysed by 5'/3'-nucleotidase: surE.
Adenosine <=> Adenine. Adenosine + Orthophosphate <=> Adenine + alpha-D-Ribose 1-phosphate (R01561, EC 2.4.2.1). Catalysed by purine-nucleoside/S-methyl-5'-thioadenosine phosphorylase / adenosine deaminase: pgeF.
Xanthosine 5'-phosphate => Xanthosine. Xanthosine 5'-phosphate + H2O <=> Xanthosine + Orthophosphate (R02719, EC 3.1.3.5). Catalysed by 5'/3'-nucleotidase: surE.
ATP => AMP. ATP + H2O <=> AMP + Diphosphate (R00087, EC 3.6.1.9). Catalysed by nucleoside triphosphate diphosphatase: EAO27_08320.
ATP => 3',5'-Cyclic AMP. ATP <=> 3',5'-Cyclic AMP + Diphosphate (R00089, EC 4.6.1.1). Catalysed by adenylate cyclase: EAO27_12445.
3',5'-Cyclic AMP => AMP. 3',5'-Cyclic AMP + H2O <=> AMP (R00191, EC 3.1.4.53). Catalysed by 3',5'-cyclic-AMP phosphodiesterase: EAO27_12475.
dGTP => dGMP. dGTP + H2O <=> dGMP + Diphosphate (R01855, EC 3.6.1.-). Catalysed by XTP/dITP diphosphohydrolase: rdgB (EAO27_11270).
dGMP <=> Deoxyguanosine. dGMP + H2O <=> Deoxyguanosine + Orthophosphate (R01968, EC 3.1.3.5). Catalysed by 5'/3'-nucleotidase: surE.
dGMP <=> dGDP. ATP + dGMP <=> ADP + dGDP (R02090, EC 2.7.4.8). Catalysed by guanylate kinase: EAO27_16345.
N6-Succino-2-amino-2'-deoxyadenylate => dZMP. N6-Succino-2-amino-2'-deoxyadenylate <=> dZMP + Fumarate (R12851, EC 4.3.2.2). Catalysed by adenylosuccinate lyase: EAO27_08865.
dZMP => dZDP. dZMP + ATP <=> dZDP + ADP (R12852, EC 2.7.4.8). Catalysed by guanylate kinase: EAO27_16345.
dZDP => dZTP. dZDP + ATP <=> dZTP + ADP (R12853, EC 2.7.4.6). Catalysed by nucleoside-diphosphate kinase: EAO27_04230.
dGTP => Deoxyguanosine. dGTP + H2O <=> Deoxyguanosine + Triphosphate (R01856, EC 3.1.5.1). Catalysed by dGTPase: EAO27_03905.
GTP => GMP. GTP + H2O <=> GMP + Diphosphate (R00426, EC 3.6.1.9). Catalysed by nucleoside triphosphate diphosphatase: EAO27_08320.
GTP => Guanosine 3'-diphosphate 5'-triphosphate. ATP + GTP <=> AMP + Guanosine 3'-diphosphate 5'-triphosphate (R00429, EC 2.7.6.5). Catalysed by GTP diphosphokinase / guanosine-3',5'-bis(diphosphate) 3'-diphosphatase: EAO27_20100.
Guanosine 3'-diphosphate 5'-triphosphate <=> Guanosine 3',5'-bis(diphosphate). Guanosine 3'-diphosphate 5'-triphosphate + H2O <=> Guanosine 3',5'-bis(diphosphate) + Orthophosphate (R03409, EC 3.6.1.11, 3.6.1.40). Catalysed by exopolyphosphatase / guanosine-5'-triphosphate,3'-diphosphate pyrophosphatase: EAO27_04265, EAO27_20390.
Guanosine 3',5'-bis(diphosphate) <=> GDP. Guanosine 3',5'-bis(diphosphate) + H2O <=> GDP + Diphosphate (R00336, EC 3.1.7.2). Catalysed by GTP diphosphokinase / guanosine-3',5'-bis(diphosphate) 3'-diphosphatase: EAO27_20100.
GTP => 3',5'-Cyclic GMP. GTP <=> 3',5'-Cyclic GMP + Diphosphate (R00434, EC 4.6.1.1). Catalysed by adenylate cyclase: EAO27_12445.
IDP <=> ITP. ATP + IDP <=> ADP + ITP (R00722, EC 2.7.4.6). Catalysed by nucleoside-diphosphate kinase: EAO27_04230.
ITP => IMP. ITP + H2O <=> IMP + Diphosphate (R00720, EC 3.6.1.66). Catalysed by XTP/dITP diphosphohydrolase: rdgB; nucleoside triphosphate diphosphatase: EAO27_08320.
ADP-ribose => D-Ribose 5-phosphate. ADP-ribose + H2O <=> AMP + D-Ribose 5-phosphate (R01054, EC 3.6.1.13, 3.6.1.-). Catalysed by ADP-ribose diphosphatase: EAO27_02555.
XTP => Xanthosine 5'-phosphate. XTP + H2O <=> Xanthosine 5'-phosphate + Diphosphate (R02720, EC 3.6.1.66). Catalysed by XTP/dITP diphosphohydrolase: rdgB.
dIDP <=> dITP. ATP + dIDP <=> ADP + dITP (R03530, EC 2.7.4.6). Catalysed by nucleoside-diphosphate kinase: EAO27_04230.
dITP => 2'-Deoxyinosine 5'-phosphate. dITP + H2O <=> 2'-Deoxyinosine 5'-phosphate + Diphosphate (R03531, EC 3.6.1.66). Catalysed by XTP/dITP diphosphohydrolase: rdgB.
3'-AMP => Adenosine. 3'-AMP + H2O <=> Adenosine + Orthophosphate (R01562, EC 3.1.3.6). Catalysed by 5'/3'-nucleotidase: surE.
Guanosine 3'-phosphate => Guanosine. Guanosine 3'-phosphate + H2O <=> Guanosine + Orthophosphate (R02148, EC 3.1.3.6). Catalysed by 5'/3'-nucleotidase: surE.
Sulfate => Adenylyl sulfate. ATP + Sulfate <=> Diphosphate + Adenylyl sulfate (R00529, EC 2.7.7.4). Catalysed by bifunctional enzyme CysN/CysC: cysN (EAO27_07190); sulfate adenylyltransferase subunit 2: cysD (EAO27_07185).
Adenylyl sulfate => 3'-Phosphoadenylyl sulfate. ATP + Adenylyl sulfate <=> ADP + 3'-Phosphoadenylyl sulfate (R00509, EC 2.7.1.25). Catalysed by bifunctional enzyme CysN/CysC: cysN.

## Other genes on the map
EAO27_11215

## Modules complete in this genome
De novo purine biosynthesis, PRPP + glutamine => IMP (M00048)
Adenine ribonucleotide biosynthesis, IMP => ADP,ATP (M00049)
Guanine ribonucleotide biosynthesis, IMP => GDP,GTP (M00050)
Deoxyribonucleotide biosynthesis, ADP/GDP/CDP/UDP => dATP/dGTP/dCTP/dUTP (M00053)
PRPP biosynthesis, ribose-5P => PRPP (M00005)
